Cysteine and methionine metabolism in Bacteroides sp. CAG:709
Subsystem of 1262748.0 (lanl/friendlyNets), a genome-scale metabolic model of Bacteroides sp. CAG:709. It holds 17 reactions and 10 genes.
The model file names no subsystems; reactions are grouped by the subsystem or pathway that their identifiers have in BiGG, VMH, KEGG or MetaCyc, so a group may be only a fragment of its pathway.

1. acetyl-CoA:L-serine O-acetyltransferase, EC 2.3.1.30
   Acetyl-CoA + L-Serine => CoA + O-Acetyl-L-serine  (cytosol)
   Genes: CDA95868.1

2. O3-acetyl-L-serine:L-homocysteine S-(2-amino-2-carboxyethyl)transferase, EC 2.5.1.134
   Homocysteine + O-Acetyl-L-serine => Acetate + H+ + (2R)-2-azaniumyl-4-{[(2R)-2-azaniumyl-2-carboxylatoethyl]sulfanyl}butanoate  (cytosol)

3. O3-Acetyl-L-serine acetate-lyase (adding hydrogen sulfide), EC 2.5.1.47, 2.5.1.48
   S-sulfocysteine + Acetate + H+ => H2S2O3 + O-Acetyl-L-serine  (cytosol)

4. O-acetyl-L-homoserine acetate-lyase (L-homocysteine forming)
   H2S2O3 + O-Acetyl-L-homoserine + trdrd => Sulfite + Acetate + H+ + Homocysteine + trdox  (cytosol)
   Genes: CDA93349.1

5. 5-Methyltetrahydrofolate:L-homocysteine S-methyltransferase, EC 2.1.1.13
   Homocysteine + 5-Methyltetrahydrofolate <=> L-Methionine + Tetrahydrofolate  (cytosol)
   Genes: CDA96507.1

6. ATP:L-methionine S-adenosyltransferase, EC 2.5.1.6
   L-Methionine + H2O + ATP => S-Adenosyl-L-methionine + Phosphate + PPi + H+  (cytosol)
   Genes: CDA95653.1

7. L-methionine:oxidized-thioredoxin S-oxidoreductase, EC 1.8.4.13, 1.8.4.14
   H2O + L-Methionine + trdox <=> L-Methionine S-oxide + trdrd  (cytosol)
   Genes: CDA93157.1

8. S-Adenosyl-L-homocysteine hydrolase, EC 3.3.1.1
   H2O + S-Adenosyl-homocysteine <=> Homocysteine + Adenosine  (cytosol)
   Genes: CDA96595.1

9. O-Succinyl-L-homoserine succinate-lyase (adding cysteine), EC 2.5.1.48, 4.2.99.9
   L-Cysteine + O-Succinyl-L-homoserine <=> (2R)-2-azaniumyl-4-{[(2R)-2-azaniumyl-2-carboxylatoethyl]sulfanyl}butanoate + Succinate + H+  (cytosol)
   Genes: CDA93349.1

10. L-cystathionine L-homocysteine-lyase (deaminating; pyruvate-forming), EC 4.4.1.8
   H2O + (2R)-2-azaniumyl-4-{[(2R)-2-azaniumyl-2-carboxylatoethyl]sulfanyl}butanoate => NH3 + Pyruvate + Homocysteine  (cytosol)

11. O4-succinyl-L-homoserine:hydrogen sulfide S-(3-amino-3-carboxypropyl)transferase, EC 2.5.1.-, 2.5.1.48
   H2S + O-Succinyl-L-homoserine => Succinate + Homocysteine  (cytosol)
   Genes: CDA93349.1

12. Acetyl-CoA:L-homoserine O-acetyltransferase, EC 2.3.1.31
   Acetyl-CoA + L-Homoserine => CoA + O-Acetyl-L-homoserine  (cytosol)
   Genes: CDA96634.1

13. O-acetyl-L-homoserine:hydrogen sulfide S-(3-amino-3-carboxypropyl)transferase, EC 2.5.1.49, 4.2.99.10
   H2S + O-Acetyl-L-homoserine => Acetate + Homocysteine  (cytosol)
   Genes: CDA93349.1

14. RXN-721
   L-Cysteine + O-Acetyl-L-homoserine => Acetate + H+ + (2R)-2-azaniumyl-4-{[(2R)-2-azaniumyl-2-carboxylatoethyl]sulfanyl}butanoate  (cytosol)

15. Glutathione:L-cystine oxidoreductase, EC 1.8.4.4
   L-Cystine + 2 GSH => Oxidized glutathione + 2 L-Cysteine  (cytosol)

16. L-Cysteine:2-oxoglutarate aminotransferase, EC 2.6.1.1, 2.6.1.3
   2-Oxoglutarate + L-Cysteine <=> Mercaptopyruvate + L-Glutamate  (cytosol)
   Genes: CDA95376.1 or CDA95202.1 or CDA96859.1

17. Coenzyme A:oxidized-glutathione oxidoreductase, EC 1.8.4.3
   Sulfate + L-Cystine => L-Cysteine + S-sulfocysteine  (cytosol)

Genes: CDA95868.1, CDA93349.1, CDA95653.1, CDA95376.1, CDA95202.1, CDA96859.1, CDA93157.1, CDA96634.1, CDA96507.1, CDA96595.1